Lysine biosynthesis in Lacticaseibacillus paracasei NRIC 1981
Subsystem of Lactobacillus paracasei NRIC 1981 (Tjmoutinho/Lactobacillus), a genome-scale metabolic model of Lacticaseibacillus paracasei NRIC 1981. It holds 8 reactions and 6 genes.
The model file names no subsystems; reactions are grouped by the subsystem or pathway that their identifiers have in BiGG, VMH, KEGG or MetaCyc, so a group may be only a fragment of its pathway.

1. Acetyl-L,L-diaminopimelate aminotransferase (rxn03086_c), EC 2.6.1.-
   2-Oxoglutarate + N-acetyl-LL-2,6-diaminopimelate <-> L-Glutamate + L-2-Acetamido-6-oxopimelate  (cytosol)
   Genes: 1435040_._3_._peg_._1677 or 1435040_._3_._peg_._33

2. Acetyl-CoA:L-2,3,4,5-tetrahydrodipicolinate N2-acetyltransferase (rxn03030_c), EC 2.3.1.89
   H2O + Acetyl-CoA + tetrahydrodipicolinate <-> CoA + L-2-Acetamido-6-oxopimelate  (cytosol)
   Genes: 1435040_._3_._peg_._2720

3. N6-Acetyl-LL-2,6-diaminoheptanedioate amidohydrolase (rxn01972_c), EC 3.5.1.47
   H2O + N-acetyl-LL-2,6-diaminopimelate <-> Acetate + LL-2,6-Diaminopimelate  (cytosol)
   Genes: 1435040_._3_._peg_._2719

4. LL-2,6-Diaminoheptanedioate 2-epimerase (rxn01974_c), EC 5.1.1.7
   LL-2,6-Diaminopimelate <-> meso-2,6-Diaminopimelate  (cytosol)
   Genes: 1435040_._3_._peg_._2692

5. meso-2,6-diaminoheptanedioate carboxy-lyase (L-lysine-forming) (rxn00313_c), EC 4.1.1.20
   H+ + meso-2,6-Diaminopimelate <-> CO2 + L-Lysine  (cytosol)
   Genes: 1435040_._3_._peg_._2721

6. UDP-N-acetylmuramoyl-L-alanyl-D-glutamate:(L)-meso-2,6-diaminoheptanedioate gamma-ligase (ADP-forming) (rxn02011_c), EC 6.3.2.13
   ATP + meso-2,6-Diaminopimelate + UDP-N-acetylmuramoyl-L-alanyl-D-glutamate -> ADP + Phosphate + H+ + UDP-N-acetylmuramoyl-L-alanyl-D-gamma-glutamyl-meso-2-6-diaminopimelate  (cytosol)

7. UDP-N-acetylmuramoyl-L-alanyl-D-glutamyl-meso-2,6-diaminoheptanedioate:D-alanyl-D-alanine ligase(ADP-forming) (rxn03164_c), EC 6.3.2.10, 6.3.2.15
   ATP + Ala-Ala + UDP-N-acetylmuramoyl-L-alanyl-D-gamma-glutamyl-meso-2-6-diaminopimelate -> ADP + Phosphate + H+ + UDP-N-acetylmuramoyl-L-alanyl-D-glutamyl-6-carboxy-L-lysyl-D-alanyl- D-alanine  (cytosol)

8. rxn03012 (rxn03012_c), EC 3.5.99.-
   L-2-Amino-6-oxopimelate -> H2O + H+ + tetrahydrodipicolinate  (cytosol)